One subsystem of AGORA2 Erysipelotrichaceae nov ERR1022417, a genome-scale metabolic model of Erysipelotrichaceae nov ERR1022417, version 2.01: 8 reactions and 9 genes.

1. Alanine dehydrogenase (EC 1.4.1.1)
   L-alanine + Water + Nicotinamide adenine dinucleotide <-> proton + Nicotinamide adenine dinucleotide - reduced + Ammonium + Pyruvate  (cytosol)
   Genes: ERR1022417.contigs.RAST.CDS.2045
   MetaNetX MNXR81648

2. Alanine Racemase, EC 5.1.1.1
   L-alanine <-> D-alanine  (cytosol)
   Genes: ERR1022417.contigs.RAST.CDS.1268
   Rhea 20252; KEGG R00401; MetaNetX MNXR95693

3. D-alanine--D-alanine ligase (EC 6.3.2.4)
   2 D-alanine + ATP -> ADP + D-Alanyl-D-alanine + proton + hydrogenphosphate  (cytosol)
   MetaNetX MNXR614

4. Argininosuccinate Synthase, EC 6.3.4.5
   L-aspartate + ATP + L-citrulline -> AMP + N(omega)-(L-Arginino)succinate + proton + Diphosphate  (cytosol)
   Genes: ERR1022417.contigs.RAST.CDS.405
   Rhea 10935; KEGG R01954; MetaNetX MNXR95949

5. Argininosuccinate Lyase, EC 4.3.2.1
   N(omega)-(L-Arginino)succinate <-> L-arginine + Fumarate  (cytosol)
   Genes: ERR1022417.contigs.RAST.CDS.406
   Rhea 24023; KEGG R01086; MetaNetX MNXR95948

6. Asparagine Synthase (Glutamine-Hydrolysing), EC 6.3.5.4
   L-aspartate + ATP + L-glutamine + Water -> AMP + L-asparagine + L-glutamate + proton + Diphosphate  (cytosol)
   Genes: ERR1022417.contigs.RAST.CDS.374
   Rhea 12231; KEGG R00578; MetaNetX MNXR96059

7. Aspartate Transaminase, EC 2.6.1.1
   2-Oxoglutarate + L-aspartate <-> L-glutamate + Oxaloacetate  (cytosol)
   Genes: ERR1022417.contigs.RAST.CDS.1417 or ERR1022417.contigs.RAST.CDS.610 or ERR1022417.contigs.RAST.CDS.2213
   Rhea 21827; KEGG R00355; MetaNetX MNXR96079

8. asparagine synthetase, EC 6.3.1.1
   L-aspartate + ATP + Ammonium -> AMP + L-asparagine + proton + Diphosphate  (cytosol)
   Genes: ERR1022417.contigs.RAST.CDS.1994
   MetaNetX MNXR81756

Subsystem: Alanine and aspartate metabolism